Cardiolipin Biosynthesis CL(a-13:0/18:2(9Z,11Z)/i-12:0/i-19:0) (SMP0043442, PW044346)

Organism: Homo sapiens
Category: Disease

Description:
Cardiolipin (CL) is an important component of the inner mitochondrial membrane where it constitutes about 20% of the total lipid composition. It is essential for the optimal function of numerous enzymes that are involved in mitochondrial energy metabolism. (Wikipedia) Cardiolipin biosynthesis occurs mainly in the mitochondria, but there also exists an alternative synthesis route for CDP-diacylglycerol that takes place in the endoplasmic reticulum. This second route may supplement this pathway. All membrane-localized enzymes are coloured dark green in the image. First, dihydroxyacetone phosphate (or glycerone phosphate) from glycolysis is used by the cytosolic enzyme glycerol-3-phosphate dehydrogenase [NAD(+)] to synthesize sn-glycerol 3-phosphate. Second, the mitochondrial outer membrane enzyme glycerol-3-phosphate acyltransferase esterifies an acyl-group to the sn-1 position of sn-glycerol 3-phosphate to form 1-acyl-sn-glycerol 3-phosphate (lysophosphatidic acid or LPA). Third, the enzyme 1-acyl-sn-glycerol-3-phosphate acyltransferase converts LPA into phosphatidic acid (PA or 1,2-diacyl-sn-glycerol 3-phosphate) by esterifying an acyl-group to the sn-2 position of the glycerol backbone. PA is then transferred to the inner mitochondrial membrane to continue cardiolipin synthesis. Fourth, magnesium-dependent phosphatidate cytidylyltransferase catalyzes the conversion of PA into CDP-diacylglycerol. Fifth, CDP-diacylglycerol--glycerol-3-phosphate 3-phosphatidyltransferase synthesizes phosphatidylglycerophosphate (PGP). Sixth, phosphatidylglycerophosphatase and protein-tyrosine phosphatase dephosphorylates PGP to form phosphatidylglycerol (PG). Last, cardiolipin synthase catalyzes the synthesis of cardiolipin by transferring a phosphatidyl group from a second CDP-diacylglycerol to PG. It requires a divalent metal cation cofactor. Newly synthesized cardiolipins undergo remodeling, a process carried out by the enzyme tafazzin. A mutated tafazzin gene disrupts this post-synthetic remodeling and causes Barth syndrome (BTHS), an X-linked human disease (PMID: 16973164). BTHS patients seem to lack acyl specificity and consequently, many potential cardiolipin species can exist (PMID: 16226238).

Proteins:
Phosphatidate cytidylyltransferase 2 (CDS2, O95674); Cardiolipin synthase (CRLS1, Q9UJA2); CDP-diacylglycerol--glycerol-3-phosphate 3-phosphatidyltransferase, mitochondrial (PGS1, Q32NB8); Glycerol-3-phosphate acyltransferase 1, mitochondrial (GPAM, Q9HCL2); Glycerol-3-phosphate dehydrogenase [NAD(+)], cytoplasmic (GPD1, P21695); Phosphatidylglycerophosphatase and protein-tyrosine phosphatase 1 (PTPMT1, Q8WUK0); 1-acyl-sn-glycerol-3-phosphate acyltransferase epsilon (AGPAT5, Q9NUQ2)

Metabolites:
(9Z,11Z)-Octadecadienoyl-CoA; Anteisotridecanoyl-CoA; CDP-DG(a-13:0/18:2(9Z,11Z)); CDP-DG(i-12:0/i-19:0); CL(a-13:0/18:2(9Z,11Z)/i-12:0/i-19:0); Coenzyme A; Cytidine monophosphate; Cytidine triphosphate; Dihydroxyacetone phosphate; Glycerol 3-phosphate; Hydrogen Ion; LPA(a-13:0/0:0); NAD; NADH; PA(a-13:0/18:2(9Z,11Z)); PG(a-13:0/18:2(9Z,11Z)); PGP(a-13:0/18:2(9Z,11Z)); Phosphate; Pyrophosphate; Water

Steps:
1. NADH + Dihydroxyacetone phosphate + Hydrogen Ion => NAD + Glycerol 3-phosphate; enzyme: Glycerol-3-phosphate dehydrogenase [NAD(+)], cytoplasmic (GPD1)
2. Anteisotridecanoyl-CoA + Glycerol 3-phosphate => Coenzyme A + LPA(a-13:0/0:0); enzyme: Glycerol-3-phosphate acyltransferase 1, mitochondrial (GPAM)
3. LPA(a-13:0/0:0) + (9Z,11Z)-Octadecadienoyl-CoA => Coenzyme A + PA(a-13:0/18:2(9Z,11Z)); enzyme: 1-acyl-sn-glycerol-3-phosphate acyltransferase epsilon (AGPAT5)
4. Cytidine triphosphate + PA(a-13:0/18:2(9Z,11Z)) => CDP-DG(a-13:0/18:2(9Z,11Z)) + Pyrophosphate; enzyme: Phosphatidate cytidylyltransferase 2 (CDS2); EC 2.7.7.41
5. CDP-DG(a-13:0/18:2(9Z,11Z)) + Glycerol 3-phosphate => Cytidine monophosphate + PGP(a-13:0/18:2(9Z,11Z)); enzyme: CDP-diacylglycerol--glycerol-3-phosphate 3-phosphatidyltransferase, mitochondrial (PGS1); EC 2.7.8.5
6. Water + PGP(a-13:0/18:2(9Z,11Z)) => PG(a-13:0/18:2(9Z,11Z)) + Phosphate; enzyme: Phosphatidylglycerophosphatase and protein-tyrosine phosphatase 1 (PTPMT1)
7. PG(a-13:0/18:2(9Z,11Z)) + CDP-DG(i-12:0/i-19:0) => Cytidine monophosphate + CL(a-13:0/18:2(9Z,11Z)/i-12:0/i-19:0); enzyme: Cardiolipin synthase (CRLS1)

Linked pathways:
Glycolysis via Dihydroxyacetone phosphate

References:
PMID 16678169, PMID 21173190, PMID 22409430, PMID 18238778, PMID 16460752, PMID 24549054, PMID 7772607, PMID 14702039, PMID 17974005